# beta-Alanine metabolism - Exiguobacterium sp. AT1b
KEGG pathway eat00410
Organism: Exiguobacterium sp. AT1b (Prokaryotes > Bacteria > Bacilli > Exiguobacterium)
Derived from the reference map by orthology, which does not show that the pathway is active here.
Class: Metabolism > Metabolism of other amino acids

Reactions
  Propanoyl-CoA <=> Propenoyl-CoA. Electron-transferring flavoprotein + Propanoyl-CoA <=> Reduced electron-transferring flavoprotein + Propenoyl-CoA (R04432, EC 1.3.8.1). Catalysed by butyryl-CoA dehydrogenase: EAT1b_0815.
  beta-Alanine => Pantothenate. ATP + (R)-Pantoate + beta-Alanine <=> AMP + Diphosphate + Pantothenate (R02473, EC 6.3.2.1). Catalysed by pantoate--beta-alanine ligase: EAT1b_3016.
  L-Aspartate => beta-Alanine. L-Aspartate <=> beta-Alanine + CO2 (R00489, EC 4.1.1.11). Catalysed by aspartate 1-decarboxylase: EAT1b_3017.
  3-Aminopropanal => beta-Alanine. 3-Aminopropanal + NAD+ + H2O <=> beta-Alanine + NADH + H+ (R00904, EC 1.2.1.3). Catalysed by aldehyde dehydrogenase (NAD+): EAT1b_2338, EAT1b_1538.
  4-Aminobutyraldehyde => 4-Aminobutanoate. 4-Aminobutyraldehyde + NAD+ + H2O <=> 4-Aminobutanoate + NADH + H+ (R02549, EC 1.2.1.3). Catalysed by aldehyde dehydrogenase (NAD+): EAT1b_2338, EAT1b_1538.
